Glycine, serine and threonine metabolism in Streptococcus suis
Subsystem of 1307.4627 (emmamglass/PATHGENN), a genome-scale metabolic model of Streptococcus suis. It holds 17 reactions and 22 genes.
The model file names no subsystems; reactions are grouped by the subsystem or pathway that their identifiers have in BiGG, VMH, KEGG or MetaCyc, so a group may be only a fragment of its pathway.
The model names genes by KEGG entries, such as ssk:SSUD12_1134. These are probably homologs, not this organism's own genes.

1. Phosphoglycerate Dehydrogenase, EC 1.1.1.95
   3-Phosphoglycerate + NAD <=> 3-Phosphonooxypyruvate + NADH + H+  (cytosol)
   Genes: ssk:SSUD12_1134

2. 3Php Transaminase, EC 2.6.1.52
   phosphoserine + 2-Oxoglutarate <=> L-Glutamate + 3-Phosphonooxypyruvate  (cytosol)
   Genes: ssut:TL13_1113

3. L-2,4-diaminobutyrate:2-oxoglutarate 4-aminotransferase, EC 2.6.1.-, 2.6.1.76
   L-Glutamate + L-Aspartate4-semialdehyde <=> L-2,4-Diaminobutyrate + 2-Oxoglutarate  (cytosol)
   Genes: cvi:CV_2798

4. Rxn0-5234.M.Chlamyexp.L-Allo-Threonine, EC 4.1.2.48, 4.1.2.49, 4.1.2.5
   L-Allothreonine <=> Glycine + Acetaldehyde  (cytosol)
   Genes: srp:SSUST1_1061

5. Threonine Aldolase, EC 4.1.2.5
   L-Threonine <=> Glycine + Acetaldehyde  (cytosol)
   Genes: srp:SSUST1_1061

6. 5,10-Methylenetetrahydrofolate:glycine hydroxymethyltransferase, EC 2.1.2.1
   L-Serine + Tetrahydrofolate <=> H2O + Glycine + 5-10-Methylenetetrahydrofolate  (cytosol)
   Genes: ssq:SSUD9_0763 or sst:SSUST3_0986

7. ATP:L-homoserine O-phosphotransferase, EC 2.7.1.39
   L-Homoserine + ATP => O-Phospho-L-homoserine + ADP + H+  (cytosol)
   Genes: ssb:SSUBM407_1085

8. O-Phospho-L-homoserine phospho-lyase (adding water), EC 4.2.3.1, 4.2.99.2
   H2O + O-Phospho-L-homoserine => Phosphate + L-Threonine  (cytosol)
   Genes: barb:AOA66_1099 or sst:SSUST3_0285

9. L-serine dehydratase, EC 4.3.1.19
   L-Threonine => NH3 + 2-Oxobutyrate  (cytosol)
   Genes: ssu:SSU05_1885

10. L-O-Phosphoserine phosphohydrolase, EC 3.1.3.3
   H2O + phosphoserine => Phosphate + L-Serine  (cytosol)
   Genes: cale:FDN13_02295 or obj:EIO64_02585 or ssui:T15_1527

11. L-Serine Ammonia-Lyase, EC 4.2.1.13, 4.3.1.17, 4.3.1.19
   L-Serine => NH3 + Pyruvate  (cytosol)
   Genes: srp:SSUST1_2060 or ssb:SSUBM407_2013 or ssu:SSU05_1885

12. dihydrolipoylprotein:NAD+ oxidoreductase, EC 1.8.1.4
   Dihydrolipolprotein + NAD <=> Lipoylprotein + NADH + H+  (cytosol)
   Genes: ssq:SSUD9_1863

13. R09800, EC 3.5.4.44
   Ectoine + H2O <=> (2S)-2-acetamido-4-aminobutanoate  (cytosol)
   Genes: aqt:FN924_17770 or ocn:CUC15_04445

14. Aspartate Kinase, EC 2.7.2.4
   ATP + L-Aspartate <=> ADP + 4-Phospho-L-aspartate  (cytosol)
   Genes: sst:SSUST3_1646

15. Aspartate-Semialdehyde Dehydrogenase, EC 1.2.1.11
   4-Phospho-L-aspartate + NADPH + H+ <=> L-Aspartate4-semialdehyde + NADP + Phosphate  (cytosol)
   Genes: ssb:SSUBM407_1160 or kci:CKCE_0405

16. Homoserine Dehydrogenase, EC 1.1.1.3
   NAD + L-Homoserine <=> NADH + H+ + L-Aspartate4-semialdehyde  (cytosol)
   Genes: ssk:SSUD12_0981

17. Homoserine Dehydrogenase, EC 1.1.1.3
   NADP + L-Homoserine <=> NADPH + H+ + L-Aspartate4-semialdehyde  (cytosol)
   Genes: ssk:SSUD12_0981